Cyanoamino acid metabolism - Campylobacter jejuni subsp. jejuni 00-2538
KEGG pathway cjeu00460
Organism: Campylobacter jejuni subsp. jejuni 00-2538 (Prokaryotes > Bacteria > Campylobacterota > Campylobacter)
Derived from the reference map by orthology, which does not show that the pathway is active here.
Class: Metabolism > Metabolism of other amino acids

## Reactions
alpha-Aminopropiononitrile => Alanine. alpha-Aminopropiononitrile + 2 H2O <=> Alanine + Ammonia (R03542, EC 3.5.5.1). Catalysed by nitrilase: N565_01069.
gamma-Amino-gamma-cyanobutanoate => Glutamate. gamma-Amino-gamma-cyanobutanoate + 2 H2O <=> Glutamate + Ammonia (R01887, EC 3.5.5.1). Catalysed by nitrilase: N565_01069.
L-Asparagine => L-Aspartate. L-Asparagine + H2O <=> L-Aspartate + Ammonia (R00485, EC 3.5.1.1). Catalysed by L-asparaginase: N565_00028.
Glycine <=> L-Serine. 5,10-Methylenetetrahydrofolate + Glycine + H2O <=> Tetrahydrofolate + L-Serine (R00945, EC 2.1.2.1). Catalysed by glycine hydroxymethyltransferase: glyA (N565_00434).
